Two-component system - Polaromonas sp. SP1
KEGG pathway pos02020
Organism: Polaromonas sp. SP1 (Prokaryotes > Bacteria > Betaproteobacteria > Polaromonas)
Projected from a reference pathway through KEGG orthologs, so not all of it need apply to this organism.
Class: Environmental Information Processing > Signal transduction

Interactions and regulation (reference wiring, genes placed by orthology)
- Orthophosphate is linked to phoR (relation type not given).
- phoR activates phoB by phosphorylation.
- Potassium cation is linked to DT070_17455 [envZ]/DT070_18690 [envZ] (relation type not given).
- DT070_17455 [envZ]/DT070_18690 [envZ] activates DT070_17460 [ompR]/DT070_18685 [ompR] by phosphorylation.
- DT070_05610 [creC] activates DT070_05605 [creB] by phosphorylation.
- Potassium cation activates DT070_04325 [kdpD].
- DT070_04325 [kdpD] activates DT070_04320 [kdpE] by phosphorylation.
- DT070_04320 [kdpE] induces expression of DT070_04350 [kdpA], kdpB and DT070_04340 [kdpC].
- DT070_03430 [tctE]/DT070_19970 [tctE]/DT070_20360 [tctE] activates DT070_19220 [tctD]/DT070_19965 [tctD]/DT070_20355 [tctD] by phosphorylation.
- DT070_19220 [tctD]/DT070_19965 [tctD]/DT070_20355 [tctD] induces expression of DT070_11365 [tctA] group (DT070_11365 [tctA], DT070_17880 [tctA], DT070_19045 [tctA], DT070_19950 [tctA], DT070_20370 [tctA]), DT070_11360 [tctB] group (DT070_11360 [tctB], DT070_17885 [tctB], DT070_19040 [tctB], DT070_19955 [tctB]) and DT070_17890 [tctC] group (DT070_17890 [tctC], DT070_19035 [tctC], DT070_19945 [tctC], DT070_19960 [tctC]).
- DT070_17125 [glnD] activates DT070_15740 [glnB].
- DT070_15740 [glnB] activates DT070_20940 [glnL].
- DT070_20940 [glnL] activates ntrC by phosphorylation.
- ntrC induces expression of glnA/DT070_07520 [glnA]/DT070_19565 [glnA].
- Nitrogen is linked to DT070_20940 [glnL] and DT070_08650 [ntrY] (relation type not given).
- DT070_08650 [ntrY] activates DT070_08655 [ntrX] by phosphorylation.
- DT070_02730 [pilS] activates the complex of DT070_02735 [pilR] + DT070_08370 [rpoN] by phosphorylation.
- The complex of DT070_02735 [pilR] + DT070_08370 [rpoN] induces expression of DT070_03495 [pilA]/DT070_07660 [pilA].
- DT070_02690 [glrK] activates the complex of DT070_02700 [glrR] + DT070_08370 [rpoN] by phosphorylation.
- The complex of DT070_02565 [pilJ] + DT070_02560 [chpA] + DT070_02570 [pilI] activates DT070_02580 [pilG] and DT070_02575 [pilH] by phosphorylation.
- CAI-1 is linked to DT070_03965 [cqsS] (relation type not given).
- Succinate/Fumarate is linked to DT070_07905 [dctS] (relation type not given).
- DT070_07905 [dctS] activates DT070_07910 [dctR] by phosphorylation.
- DT070_07910 [dctR] induces expression of DT070_00250 [dctP] group (DT070_00250 [dctP], DT070_00350 [dctP], DT070_00355 [dctP], DT070_00360 [dctP], DT070_03365 [dctP], DT070_03835 [dctP], DT070_03990 [dctP], DT070_04030 [dctP], DT070_06805 [dctP], DT070_07395 [dctP], DT070_14470 [dctP], DT070_14495 [dctP], DT070_14540 [dctP], DT070_15335 [dctP], DT070_19615 [dctP], DT070_20650 [dctP]), DT070_00255 [dctQ] group (DT070_00255 [dctQ], DT070_00335 [dctQ], DT070_03370 [dctQ], DT070_03995 [dctQ], DT070_04020 [dctQ], DT070_07390 [dctQ], DT070_14500 [dctQ], DT070_15330 [dctQ], DT070_19605 [dctQ], DT070_20655 [dctQ], DT070_03830 [dctQM]) and DT070_00260 [dctM] group (DT070_00260 [dctM], DT070_00340 [dctM], DT070_03375 [dctM], DT070_04000 [dctM], DT070_04015 [dctM], DT070_07385 [dctM], DT070_14505 [dctM], DT070_15325 [dctM], DT070_19610 [dctM], DT070_20660 [dctM], DT070_03830 [dctQM]).
- DT070_12005 [algZ] activates DT070_12010 [algR] by phosphorylation.

Genes
- phoR (DT070_15500): phosphate regulon sensor histidine kinase PhoR [K07636; EC 2.7.13.3]
- phoB (DT070_15495): phosphate regulon transcriptional regulatory protein PhoB [K07657]
- DT070_18725: alkaline phosphatase [K01113; EC 3.1.3.1]
- DT070_15470: phosphate ABC transporter substrate-binding protein PstS [K02040]
- DT070_17455: HAMP domain-containing protein [K07638; EC 2.7.13.3]
- DT070_18690: HAMP domain-containing protein [K07638; EC 2.7.13.3]
- DT070_17460: two-component system response regulator OmpR [K07659]
- DT070_18685: two-component system response regulator OmpR [K07659]
- DT070_07240: serine protease [K04771; EC 3.4.21.107]
- DT070_11315: peptidase S1 [K04771; EC 3.4.21.107]
- DT070_11625: serine protease [K04771; EC 3.4.21.107]
- DT070_11985: DegQ family serine endoprotease [K04771; EC 3.4.21.107]
- DT070_12195: DegQ family serine endoprotease [K04771; EC 3.4.21.107]
- DT070_16590: PDZ domain-containing protein [K04771; EC 3.4.21.107]
- DT070_05610: two-component system sensor histidine kinase CreC [K07641; EC 2.7.13.3]
- DT070_05605: two-component system response regulator CreB [K07663]
- DT070_15315: efflux RND transporter periplasmic adaptor subunit [K07799]
- DT070_15310: multidrug transporter subunit MdtC [K07788]
- DT070_15300: nodulation protein [K07789]
- DT070_04325: DUF4118 domain-containing protein [K07646; EC 2.7.13.3]
- DT070_04320: two-component system response regulator KdpE [K07667]
- DT070_04350: potassium-transporting ATPase subunit KdpA [K01546]
- kdpB (DT070_04345): K(+)-transporting ATPase subunit B [K01547; EC 7.2.2.6]
- DT070_04340: potassium-transporting ATPase subunit KdpC [K01548]
- DT070_03430: sensor histidine kinase [K07649; EC 2.7.13.3]
- DT070_19970: sensor histidine kinase [K07649; EC 2.7.13.3]
- DT070_20360: sensor histidine kinase [K07649; EC 2.7.13.3]
- DT070_19220: DNA-binding response regulator [K07774]
- DT070_19965: DNA-binding response regulator [K07774]
- DT070_20355: response regulator [K07774]
- DT070_11365: tripartite tricarboxylate transporter permease [K07793]
- DT070_17880: C4-dicarboxylate ABC transporter permease [K07793]
- DT070_19045: tripartite tricarboxylate transporter permease [K07793]
- DT070_19950: tripartite tricarboxylate transporter permease [K07793]
- DT070_20370: tripartite tricarboxylate transporter permease [K07793]
- DT070_11360: tripartite tricarboxylate transporter TctB family protein [K07794]
- DT070_17885: tripartite tricarboxylate transporter TctB family protein [K07794]
- DT070_19040: tripartite tricarboxylate transporter TctB family protein [K07794]
- DT070_19955: tripartite tricarboxylate transporter TctB family protein [K07794]
- DT070_17890: tripartite tricarboxylate transporter substrate binding protein [K07795]
- DT070_19035: tripartite tricarboxylate transporter substrate binding protein [K07795]
- DT070_19945: tripartite tricarboxylate transporter substrate binding protein [K07795]
- DT070_19960: tripartite tricarboxylate transporter substrate binding protein [K07795]
- DT070_02215: heme A synthase [K02259; EC 1.17.99.9]
- DT070_06780: chromosomal replication initiator protein DnaA [K02313]
- DT070_08965: DNA-binding response regulator [K14981]
- DT070_04175: D-alanyl-D-alanine dipeptidase [K08641; EC 3.4.13.22]
- DT070_12385: CoA ester lyase [K01644; EC 4.1.3.34]
- DT070_12005: sensor histidine kinase [K08082; EC 2.7.13.3]
- DT070_12010: DNA-binding response regulator [K08083]
- oxlT (DT070_19805): oxalate/formate MFS antiporter [K08177]
- DT070_10750: DNA-binding response regulator [K07689]
- DT070_16715: fatty acid desaturase [K10255; EC 1.14.19.23, 1.14.19.45]
- DT070_04290: spore coat U domain-containing protein [K27078]
- DT070_04305: SCPU domain-containing protein [K27078]
- DT070_13585: SCPU domain-containing protein [K27078]
- DT070_04270: molecular chaperone [K07346]
- DT070_04300: molecular chaperone [K07346]
- DT070_13595: molecular chaperone [K07346]
- DT070_04275: fimbrial biogenesis outer membrane usher protein [K07347]
- DT070_04295: fimbrial biogenesis outer membrane usher protein [K07347]
- DT070_13590: fimbrial biogenesis outer membrane usher protein [K07347]
- DT070_17125: [protein-PII] uridylyltransferase [K00990; EC 2.7.7.59]
- DT070_15740: P-II family nitrogen regulator [K04751]
- DT070_20940: PAS domain-containing sensor histidine kinase [K07708; EC 2.7.13.3]
- ntrC (DT070_20935): nitrogen regulation protein NR(I) [K07712]
- DT070_07520: glutamine synthetase [K01915; EC 6.3.1.2]
- DT070_19565: glutamine synthetase [K01915; EC 6.3.1.2]
- glnA (DT070_20950): type I glutamate--ammonia ligase [K01915; EC 6.3.1.2]
- DT070_08650: HAMP domain-containing protein [K13598; EC 2.7.13.3]
- DT070_08655: response regulator [K13599]
- DT070_09230: acetyl-CoA C-acyltransferase [K00626; EC 2.3.1.9]
- DT070_17905: acetyl-CoA C-acetyltransferase [K00626; EC 2.3.1.9]
- DT070_19505: acetyl-CoA C-acetyltransferase [K00626; EC 2.3.1.9]
- DT070_01780: dicarboxylate/amino acid:cation symporter [K11103]
- DT070_02730: PAS domain-containing sensor histidine kinase [K02668; EC 2.7.13.3]
- DT070_02735: sigma-54-dependent Fis family transcriptional regulator [K02667]
- DT070_08370: RNA polymerase factor sigma-54 [K03092]
- DT070_03495: hypothetical protein [K02650]
- DT070_07660: pilin [K02650]
- DT070_02690: sensor histidine kinase [K07711; EC 2.7.13.3]
- DT070_02700: response regulator [K07715]
- DT070_00955: protein-glutamate O-methyltransferase CheR [K00575; EC 2.1.1.80]
- DT070_00960: chemotaxis protein CheB [K03412; EC 3.1.1.61, 3.5.1.44]
- DT070_02565: methyl-accepting chemotaxis protein [K02660]
- DT070_02570: chemotaxis protein CheW [K02659]
- DT070_02560: response regulator [K06596]
- DT070_02580: response regulator [K02657]
- DT070_02575: response regulator [K02658]
- DT070_03965: sensor histidine kinase [K10916; EC 2.7.13.3, 3.1.3.-]
- DT070_07905: PAS domain S-box protein [K11711; EC 2.7.13.3]
- DT070_07910: DNA-binding response regulator [K11712]
- DT070_00250: C4-dicarboxylate ABC transporter substrate-binding protein [K11688]
- DT070_00350: ABC transporter substrate-binding protein [K11688]
- DT070_00355: ABC transporter substrate-binding protein [K11688]
- DT070_00360: ABC transporter substrate-binding protein [K11688]
- DT070_03365: ABC transporter substrate-binding protein [K11688]
- DT070_03835: C4-dicarboxylate ABC transporter substrate-binding protein [K11688]
- DT070_03990: C4-dicarboxylate ABC transporter [K11688]
- DT070_04030: TRAP transporter substrate-binding protein [K11688]
- DT070_06805: ABC transporter substrate-binding protein [K11688]
- DT070_07395: C4-dicarboxylate ABC transporter substrate-binding protein [K11688]
- DT070_14470: ABC transporter substrate-binding protein [K11688]
- DT070_14495: TRAP transporter substrate-binding protein [K11688]
- DT070_14540: TRAP transporter substrate-binding protein [K11688]
- DT070_15335: C4-dicarboxylate ABC transporter [K11688]
- DT070_19615: C4-dicarboxylate ABC transporter [K11688]
- DT070_20650: C4-dicarboxylate ABC transporter substrate-binding protein [K11688]
- DT070_00255: TRAP transporter small permease [K11689]
- DT070_00335: sugar transporter [K11689]
- DT070_03370: TRAP transporter small permease [K11689]
- DT070_03995: hypothetical protein [K11689]
- DT070_04020: TRAP transporter small permease [K11689]
- DT070_07390: TRAP transporter small permease [K11689]
- DT070_14500: TRAP transporter small permease [K11689]
- DT070_15330: TRAP transporter small permease [K11689]
- DT070_19605: TRAP transporter small permease [K11689]
- DT070_20655: TRAP transporter small permease [K11689]
- DT070_00260: C4-dicarboxylate ABC transporter permease [K11690]
- DT070_00340: C4-dicarboxylate ABC transporter [K11690]
- DT070_03375: TRAP transporter large permease [K11690]
- DT070_04000: C4-dicarboxylate ABC transporter [K11690]
- DT070_04015: L-dehydroascorbate transporter large permease subunit [K11690]
- DT070_07385: TRAP transporter large permease [K11690]
- DT070_14505: TRAP transporter large permease [K11690]
- DT070_15325: TRAP transporter large permease [K11690]
- DT070_19610: TRAP transporter large permease [K11690]
- DT070_20660: TRAP transporter large permease [K11690]
- DT070_03830: C4-dicarboxylate ABC transporter permease [K21393]
- DT070_03060: amino acid ABC transporter ATP-binding protein [K10004; EC 7.4.2.1]
- DT070_03065: ABC transporter permease subunit [K10002]
- DT070_03070: amino acid ABC transporter permease [K10003]
- DT070_01025: amino acid ABC transporter substrate-binding protein [K10001]
- DT070_03075: amino acid ABC transporter substrate-binding protein [K10001]
- DT070_19985: amino acid ABC transporter substrate-binding protein [K10001]
- DT070_09140: asparaginase [K05597; EC 3.5.1.38]
- DT070_04370: Crp/Fnr family transcriptional regulator [K10914]
- DT070_06550: Crp/Fnr family transcriptional regulator [K10914]
- DT070_09070: Crp/Fnr family transcriptional regulator [K10914]
- DT070_11545: Crp/Fnr family transcriptional regulator [K10914]
- DT070_17075: Crp/Fnr family transcriptional regulator [K10914]
- DT070_17630: Crp/Fnr family transcriptional regulator [K10914]
- petA (DT070_10435): ubiquinol-cytochrome c reductase iron-sulfur subunit [K00411; EC 7.1.1.8]
- DT070_10440: cytochrome bc complex cytochrome b subunit [K00412]
- DT070_10445: cytochrome c1 [K00413]
- DT070_11850: hypothetical protein [K08738]
- DT070_19785: cytochrome C' [K08738]
- DT070_01230: hypothetical protein [K00404; EC 7.1.1.9]
- ccoN (DT070_16655): cytochrome-c oxidase, cbb3-type subunit I [K00404; EC 7.1.1.9]
- DT070_01235: cytochrome-c oxidase [K00405]
- ccoO (DT070_16660): cytochrome-c oxidase, cbb3-type subunit II [K00405]
- DT070_16665: cbb3-type cytochrome c oxidase subunit 3 [K00407]
- ccoP (DT070_16670): cytochrome-c oxidase, cbb3-type subunit III [K00406]
- DT070_09435: cytochrome ubiquinol oxidase subunit I [K00425; EC 7.1.1.7]
- DT070_09440: cytochrome d ubiquinol oxidase subunit II [K00426; EC 7.1.1.7]
- DT070_00730: channel protein TolC [K12340]
- epsE (DT070_20610): polysaccharide export protein EpsE [K01991]
- DT070_15560: low molecular weight phosphotyrosine protein phosphatase [K25307; EC 3.1.3.48]
- DT070_04870: UDP-N-acetylglucosamine 2-epimerase (non-hydrolyzing) [K01791; EC 5.1.3.14]
- DT070_13235: twin-arginine translocation pathway signal protein [K01179; EC 3.2.1.4]
- DT070_03960: LuxR family transcriptional regulator [K19666]
- DT070_03475: UDP-N-acetylglucosamine 2-epimerase (non-hydrolyzing) [K24258; EC 5.1.3.28]
- DT070_04160: serine protease
- DT070_05620: Crp/Fnr family transcriptional regulator
- DT070_06825: cyclic nucleotide-binding domain-containing protein
- DT070_17035: acetyl-CoA C-acyltransferase [K00632; EC 2.3.1.16]
